Thiamine metabolism - Candidatus Pantoea carbekii
KEGG pathway hhs00730
Organism: Candidatus Pantoea carbekii (Prokaryotes > Bacteria > Enterobacteria > Pantoea)
The steps and any description are KEGG's general ones. This genome's genes are matched to them by orthology.
Class: Metabolism > Metabolism of cofactors and vitamins

## Thiamine biosynthesis, archaea, AIR (+ NAD+) => TMP/TPP (module M00896, partly present)
1. Glycine + NAD+ => ADP-5-ethyl-4-methylthiazole-2-carboxylate. Reaction R12026. No gene is listed for this step.
2. ADP-5-ethyl-4-methylthiazole-2-carboxylate => 2-(2-Carboxy-4-methylthiazol-5-yl)ethyl phosphate. Reaction R10711. No gene is listed for this step.
3. New starting compound: Aminoimidazole ribotide => 4-Amino-2-methyl-5-(phosphooxymethyl)pyrimidine. Aminoimidazole ribotide + S-Adenosyl-L-methionine <=> 4-Amino-2-methyl-5-(phosphooxymethyl)pyrimidine + 5'-Deoxyadenosine + L-Methionine + Formate + CO (R03472, EC 4.1.99.17). Catalysed by phosphomethylpyrimidine synthase: thiC (HHS_00640).
4. 4-Amino-2-methyl-5-(phosphooxymethyl)pyrimidine => 4-Amino-5-hydroxymethyl-2-methylpyrimidine diphosphate. ATP + 4-Amino-2-methyl-5-(phosphooxymethyl)pyrimidine <=> ADP + 4-Amino-5-hydroxymethyl-2-methylpyrimidine diphosphate (R04509, EC 2.7.4.7). Catalysed by hydroxymethylpyrimidine/phosphomethylpyrimidine kinase: thiD (HHS_05680).
5. 4-Amino-5-hydroxymethyl-2-methylpyrimidine diphosphate + 2-(2-Carboxy-4-methylthiazol-5-yl)ethyl phosphate => Thiamin monophosphate. 4-Amino-5-hydroxymethyl-2-methylpyrimidine diphosphate + 2-(2-Carboxy-4-methylthiazol-5-yl)ethyl phosphate <=> Thiamin monophosphate + Diphosphate + CO2 (R10712, EC 2.5.1.3). Catalysed by thiamine-phosphate pyrophosphorylase: thiE (HHS_00630).
6. Thiamin monophosphate => Thiamin diphosphate. ATP + Thiamin monophosphate <=> ADP + Thiamin diphosphate (R00617, EC 2.7.4.16). Catalysed by thiamine-monophosphate kinase: thiL (HHS_08080).

## Thiamine salvage pathway, HMP/HET => TMP (module M00899, partly present)
1. 5-(2-Hydroxyethyl)-4-methylthiazole => 4-Methyl-5-(2-phosphooxyethyl)thiazole. Reaction R04448. No gene is listed for this step.
2. New starting compound: 4-Amino-5-hydroxymethyl-2-methylpyrimidine => 4-Amino-2-methyl-5-(phosphooxymethyl)pyrimidine. ATP + 4-Amino-5-hydroxymethyl-2-methylpyrimidine <=> ADP + 4-Amino-2-methyl-5-(phosphooxymethyl)pyrimidine (R03471, EC 2.7.1.49). Catalysed by hydroxymethylpyrimidine/phosphomethylpyrimidine kinase: thiD.
3. 4-Amino-2-methyl-5-(phosphooxymethyl)pyrimidine => 4-Amino-5-hydroxymethyl-2-methylpyrimidine diphosphate. Reaction R04509 (thiD), as in step 4 of module M00896.
4. 4-Amino-5-hydroxymethyl-2-methylpyrimidine diphosphate + 4-Methyl-5-(2-phosphooxyethyl)thiazole => Thiamin monophosphate. 4-Amino-5-hydroxymethyl-2-methylpyrimidine diphosphate + 4-Methyl-5-(2-phosphooxyethyl)thiazole <=> Diphosphate + Thiamin monophosphate (R03223, EC 2.5.1.3). Catalysed by thiamine-phosphate pyrophosphorylase: thiE.

## Further reactions
- Thiamin diphosphate => Thiamin triphosphate. Thiamin diphosphate + ADP <=> Thiamin triphosphate + AMP (R11319, EC 2.7.4.3). Catalysed by adenylate kinase: HHS_07820.
- D-Glyceraldehyde 3-phosphate + Pyruvate => 1-Deoxy-D-xylulose 5-phosphate. Pyruvate + D-Glyceraldehyde 3-phosphate <=> 1-Deoxy-D-xylulose 5-phosphate + CO2 (R05636, EC 2.2.1.7). Catalysed by 1-deoxy-D-xylulose-5-phosphate synthase: dxs (HHS_08100).
- [Enzyme]-cysteine + L-Cysteine => [Enzyme]-S-sulfanylcysteine. [Enzyme]-cysteine + L-Cysteine <=> [Enzyme]-S-sulfanylcysteine + L-Alanine (R07460, EC 2.8.1.7). Catalysed by cysteine desulfurase: HHS_04100.
